Glycerophospholipid metabolism in an organism or community that the file does not name (part 2 of 2)
Subsystem of iECOK1_1307 (pascalaldo/bigg_models_data), a genome-scale metabolic model of an organism or community that the file does not name. It holds 248 reactions and 26 genes.
The model file names no subsystems; reactions are grouped by the subsystem or pathway that their identifiers have in BiGG, VMH, KEGG or MetaCyc, so a group may be only a fragment of its pathway.

reaction | equation | compartment | EC | gene rule | PMID
apolipoprotein N-acyltransferase (phosphatidylethanolamine, periplasm) | applipoprotein + phosphatidylethanolamine (dihexadecanoyl, n-C16:0) → 2-Acyl-sn-glycero-3-phosphoethanolamine (n-C16:0) + lipoprotein | periplasm | - | ECOK1_0661 and ECOK1_1797 | -
aldose reductase (acetol) | Acetol + H+ + NADH → (R)-Propane-1,2-diol + NAD+ | cytosol | - | ECOK1_4418 | -
Glycerophosphodiester phosphodiesterase (Glycerophosphocholine) | sn-Glycero-3-phosphocholine + H2O → Choline + Glycerol 3-phosphate + H+ | cytosol | 3.1.4.2, 3.1.4.46 | ECOK1_3870 | -
Glycerophosphodiester phosphodiesterase (Glycerophosphocholine) | sn-Glycero-3-phosphocholine + H2O → Choline + Glycerol 3-phosphate + H+ | periplasm | 3.1.4.2, 3.1.4.46 | ECOK1_2473 | -
Glycerophosphodiester phosphodiesterase (Glycerophosphoserine) | Glycerophosphoserine + H2O → Glycerol 3-phosphate + H+ + L-Serine | cytosol | 3.1.4.46 | ECOK1_3870 | -
Glycerophosphodiester phosphodiesterase (Glycerophosphoserine) | Glycerophosphoserine + H2O → Glycerol 3-phosphate + H+ + L-Serine | periplasm | 3.1.4.46 | ECOK1_2473 | -
Glycerophosphodiester phosphodiesterase (Glycerophosphoinositol) | sn-Glycero-3-phospho-1-inositol + H2O → Glycerol 3-phosphate + H+ + myo-Inositol | cytosol | 3.1.4.44 | ECOK1_3870 | -
Glycerophosphodiester phosphodiesterase (Glycerophosphoinositol) | sn-Glycero-3-phospho-1-inositol + H2O → Glycerol 3-phosphate + H+ + myo-Inositol | periplasm | 3.1.4.44 | ECOK1_2473 | -
Lysophospholipase L2 (2-acylglycerophosphotidate, n-C12:0) | 2-dodecanoyl-sn-glycerol 3-phosphate + H2O → Dodecanoate (n-C12:0) + Glycerol 3-phosphate + 2 H+ | cytosol | 3.1.1.5 | ECOK1_4275 | -
Lysophospholipase L2 (2-acylglycerophosphotidate, n-C14:0) | 2-tetradecanoyl-sn-glycerol 3-phosphate + H2O → Glycerol 3-phosphate + 2 H+ + tetradecanoate (n-C14:0) | cytosol | 3.1.1.5 | ECOK1_4275 | -
Lysophospholipase L2 (2-acylglycerophosphotidate, n-C14:1) | 2-tetradec-7-enoyl-sn-glycerol 3-phosphate + H2O → Glycerol 3-phosphate + 2 H+ + tetradecenoate (n-C14:1) | cytosol | 3.1.1.5 | ECOK1_4275 | -
Lysophospholipase L2 (2-acylglycerophosphotidate, n-C16:0) | 2-hexadecanoyl-sn-glycerol 3-phosphate + H2O → Glycerol 3-phosphate + 2 H+ + Hexadecanoate (n-C16:0) | cytosol | 3.1.1.5 | ECOK1_4275 | -
Lysophospholipase L2 (2-acylglycerophosphotidate, n-C16:1) | 2-hexadec-9-enoyl-sn-glycerol 3-phosphate + H2O → Glycerol 3-phosphate + 2 H+ + Hexadecenoate (n-C16:1) | cytosol | - | ECOK1_4275 | -
Lysophospholipase L2 (2-acylglycerophosphotidate, n-C18:0) | 2-octadecanoyl-sn-glycerol 3-phosphate + H2O → Glycerol 3-phosphate + 2 H+ + octadecanoate (n-C18:0) | cytosol | 3.1.1.5 | ECOK1_4275 | -
Lysophospholipase L2 (2-acylglycerophosphotidate, n-C18:1) | 2-octadec-11-enoyl-sn-glycerol 3-phosphate + H2O → Glycerol 3-phosphate + 2 H+ + octadecenoate (n-C18:1) | cytosol | - | ECOK1_4275 | -
Lysophospholipase L2 (2-acylglycerophosphoethanolamine, n-C12:0) | 2-Acyl-sn-glycero-3-phosphoethanolamine (n-C12:0) + H2O → Dodecanoate (n-C12:0) + sn-Glycero-3-phosphoethanolamine + H+ | cytosol | - | ECOK1_4275 | -
Lysophospholipase L2 (2-acylglycerophosphoethanolamine, n-C14:0) | 2-Acyl-sn-glycero-3-phosphoethanolamine (n-C14:0) + H2O → sn-Glycero-3-phosphoethanolamine + H+ + tetradecanoate (n-C14:0) | cytosol | - | ECOK1_4275 | -
Lysophospholipase L2 (2-acylglycerophosphoethanolamine, n-C14:1) | 2-Acyl-sn-glycero-3-phosphoethanolamine (n-C14:1) + H2O → sn-Glycero-3-phosphoethanolamine + H+ + tetradecenoate (n-C14:1) | cytosol | - | ECOK1_4275 | -
Lysophospholipase L2 (2-acylglycerophosphoethanolamine, n-C16:0) | 2-Acyl-sn-glycero-3-phosphoethanolamine (n-C16:0) + H2O → sn-Glycero-3-phosphoethanolamine + H+ + Hexadecanoate (n-C16:0) | cytosol | 3.1.1.5 | ECOK1_4275 | -
Lysophospholipase L2 (2-acylglycerophosphoethanolamine, n-C16:1) | 2-Acyl-sn-glycero-3-phosphoethanolamine (n-C16:1) + H2O → sn-Glycero-3-phosphoethanolamine + H+ + Hexadecenoate (n-C16:1) | cytosol | - | ECOK1_4275 | -
Lysophospholipase L2 (2-acylglycerophosphoethanolamine, n-C18:0) | 2-Acyl-sn-glycero-3-phosphoethanolamine (n-C18:0) + H2O → sn-Glycero-3-phosphoethanolamine + H+ + octadecanoate (n-C18:0) | cytosol | 3.1.1.5 | ECOK1_4275 | -
Lysophospholipase L2 (2-acylglycerophosphoethanolamine, n-C18:1) | 2-Acyl-sn-glycero-3-phosphoethanolamine (n-C18:1) + H2O → sn-Glycero-3-phosphoethanolamine + H+ + octadecenoate (n-C18:1) | cytosol | - | ECOK1_4275 | -
Lysophospholipase L2 (2-acylglycerophosphoglycerol, n-C12:0) | 2-Acyl-sn-glycero-3-phosphoglycerol (n-C12:0) + H2O → Dodecanoate (n-C12:0) + Glycerophosphoglycerol + H+ | cytosol | - | ECOK1_4275 | -
Lysophospholipase L2 (2-acylglycerophosphoglycerol, n-C14:0) | 2-Acyl-sn-glycero-3-phosphoglycerol (n-C14:0) + H2O → Glycerophosphoglycerol + H+ + tetradecanoate (n-C14:0) | cytosol | - | ECOK1_4275 | -
Lysophospholipase L2 (2-acylglycerophosphoglycerol, n-C14:1) | 2-Acyl-sn-glycero-3-phosphoglycerol (n-C14:1) + H2O → Glycerophosphoglycerol + H+ + tetradecenoate (n-C14:1) | cytosol | - | ECOK1_4275 | -
Lysophospholipase L2 (2-acylglycerophosphoglycerol, n-C16:0) | 2-Acyl-sn-glycero-3-phosphoglycerol (n-C16:0) + H2O → Glycerophosphoglycerol + H+ + Hexadecanoate (n-C16:0) | cytosol | - | ECOK1_4275 | -
Lysophospholipase L2 (2-acylglycerophosphoglycerol, n-C16:1) | 2-Acyl-sn-glycero-3-phosphoglycerol (n-C16:1) + H2O → Glycerophosphoglycerol + H+ + Hexadecenoate (n-C16:1) | cytosol | - | ECOK1_4275 | -
Lysophospholipase L2 (2-acylglycerophosphoglycerol, n-C18:0) | 2-Acyl-sn-glycero-3-phosphoglycerol (n-C18:0) + H2O → Glycerophosphoglycerol + H+ + octadecanoate (n-C18:0) | cytosol | - | ECOK1_4275 | -
Lysophospholipase L2 (2-acylglycerophosphoglycerol, n-C18:1) | 2-Acyl-sn-glycero-3-phosphoglycerol (n-C18:1) + H2O → Glycerophosphoglycerol + H+ + octadecenoate (n-C18:1) | cytosol | - | ECOK1_4275 | -
phosphatidylglycerol phosphate phosphatase (periplasm, n-C14:0) | H2O + Phosphatidylglycerophosphate (didodecanoyl, n-C12:0) → Phosphatidylglycerol (didodecanoyl, n-C12:0) + Phosphate | periplasm | 3.1.3.27 | ECOK1_0398 or ECOK1_1493 | -
cardiolipin synthase (periplasmic, n-C12:0) | 2 Phosphatidylglycerol (didodecanoyl, n-C12:0) ⇌ cardiolipin (tetradodecanoyl, n-C12:0) + Glycerol | periplasm | - | ECOK1_0791 or ECOK1_1404 | -
cardiolipin hydrolase (periplasm, n-C12:0) | cardiolipin (tetradodecanoyl, n-C12:0) + H2O → H+ + 1,2-didodecanoyl-sn-glycerol 3-phosphate + Phosphatidylglycerol (didodecanoyl, n-C12:0) | periplasm | - | - | -
Phosphatidate phosphatase (periplasmic, n-C12:0) | H2O + 1,2-didodecanoyl-sn-glycerol 3-phosphate → 1,2-Diacyl-sn-glycerol (didodecanoyl, n-C12:0) + Phosphate | periplasm | - | ECOK1_1493 | -
Phospholipase A1 (phosphatidate, n-C12:0) (periplasm) | H2O + 1,2-didodecanoyl-sn-glycerol 3-phosphate → 2-dodecanoyl-sn-glycerol 3-phosphate + Dodecanoate (n-C12:0) | periplasm | 3.1.1.32 | ECOK1_4271 | -
Phospholipase A2 (phosphatidate, n-C12:0) (periplasm) | H2O + 1,2-didodecanoyl-sn-glycerol 3-phosphate → 1-dodecanoyl-sn-glycerol 3-phosphate + Dodecanoate (n-C12:0) + H+ | periplasm | 3.1.1.4 | ECOK1_4271 | -
Lysophospholipase L1 (2-acylglycerophosphotidate, n-C12:0) (periplasm) | 1-dodecanoyl-sn-glycerol 3-phosphate + H2O → Dodecanoate (n-C12:0) + Glycerol 3-phosphate + H+ | periplasm | 3.1.1.5 | ECOK1_0483 | -
Phospholipase A1 (phosphatidylglycerol, n-C12:0) (periplasm) | H2O + Phosphatidylglycerol (didodecanoyl, n-C12:0) → 2-Acyl-sn-glycero-3-phosphoglycerol (n-C12:0) + Dodecanoate (n-C12:0) + H+ | periplasm | - | ECOK1_4271 | -
Phospholipase A2 (phosphatidylglycerol, n-C12:0) (periplasm) | H2O + Phosphatidylglycerol (didodecanoyl, n-C12:0) → 1-Acyl-sn-glycero-3-phosphoglycerol (n-C12:0) + Dodecanoate (n-C12:0) + H+ | periplasm | - | ECOK1_4271 | -
Lysophospholipase L1 (2-acylglycerophosphoglycerol, n-C12:0) (periplasm) | 1-Acyl-sn-glycero-3-phosphoglycerol (n-C12:0) + H2O → Dodecanoate (n-C12:0) + Glycerophosphoglycerol + H+ | periplasm | - | ECOK1_0483 | -
Glycerophosphodiester phosphodiesterase (Glycerophosphoglycerol) | Glycerophosphoglycerol + H2O → Glycerol 3-phosphate + Glycerol + H+ | periplasm | 3.1.4.46 | ECOK1_2473 | -
cardiolipin synthase (periplasmic, n-C14:0) | 2 Phosphatidylglycerol (ditetradecanoyl, n-C14:0) ⇌ cardiolipin (tetratetradecanoyl, n-C14:0) + Glycerol | periplasm | - | ECOK1_1404 or ECOK1_0791 | -
cardiolipin hydrolase (periplasm, n-C14:0) | cardiolipin (tetratetradecanoyl, n-C14:0) + H2O → H+ + 1,2-ditetradecanoyl-sn-glycerol 3-phosphate + Phosphatidylglycerol (ditetradecanoyl, n-C14:0) | periplasm | - | - | -
Phosphatidate phosphatase (periplasmic, n-C14:0) | H2O + 1,2-ditetradecanoyl-sn-glycerol 3-phosphate → 1,2-Diacyl-sn-glycerol (ditetradecanoyl, n-C14:0) + Phosphate | periplasm | - | ECOK1_1493 | -
Phospholipase A1 (phosphatidate, n-C14:0) (periplasm) | H2O + 1,2-ditetradecanoyl-sn-glycerol 3-phosphate → 2-tetradecanoyl-sn-glycerol 3-phosphate + tetradecanoate (n-C14:0) | periplasm | 3.1.1.32 | ECOK1_4271 | -
Phospholipase A2 (phosphatidate, n-C14:0) (periplasm) | H2O + 1,2-ditetradecanoyl-sn-glycerol 3-phosphate → 1-tetradecanoyl-sn-glycerol 3-phosphate + H+ + tetradecanoate (n-C14:0) | periplasm | 3.1.1.4 | ECOK1_4271 | -
Lysophospholipase L1 (2-acylglycerophosphotidate, n-C14:0) (periplasm) | 1-tetradecanoyl-sn-glycerol 3-phosphate + H2O → Glycerol 3-phosphate + H+ + tetradecanoate (n-C14:0) | periplasm | 3.1.1.5 | ECOK1_0483 | -
Phospholipase A1 (phosphatidylglycerol, n-C14:0) (periplasm) | H2O + Phosphatidylglycerol (ditetradecanoyl, n-C14:0) → 2-Acyl-sn-glycero-3-phosphoglycerol (n-C14:0) + H+ + tetradecanoate (n-C14:0) | periplasm | - | ECOK1_4271 | -
Phospholipase A2 (phosphatidylglycerol, n-C14:0) (periplasm) | H2O + Phosphatidylglycerol (ditetradecanoyl, n-C14:0) → 1-Acyl-sn-glycero-3-phosphoglycerol (n-C14:0) + H+ + tetradecanoate (n-C14:0) | periplasm | - | ECOK1_4271 | -
Lysophospholipase L1 (2-acylglycerophosphoglycerol, n-C14:0) (periplasm) | 1-Acyl-sn-glycero-3-phosphoglycerol (n-C14:0) + H2O → Glycerophosphoglycerol + H+ + tetradecanoate (n-C14:0) | periplasm | - | ECOK1_0483 | -
cardiolipin synthase (periplasmic, n-C14:1) | 2 Phosphatidylglycerol (ditetradec-7-enoyl, n-C14:1) ⇌ cardiolipin (tetratetradec-7-enoyl, n-C14:1) + Glycerol | periplasm | - | ECOK1_0791 or ECOK1_1404 | -
cardiolipin hydrolase (periplasm, n-C14:1) | cardiolipin (tetratetradec-7-enoyl, n-C14:1) + H2O → H+ + 1,2-ditetradec-7-enoyl-sn-glycerol 3-phosphate + Phosphatidylglycerol (ditetradec-7-enoyl, n-C14:1) | periplasm | - | - | -
Phosphatidate phosphatase (periplasmic, n-C14:1) | H2O + 1,2-ditetradec-7-enoyl-sn-glycerol 3-phosphate → 1,2-Diacyl-sn-glycerol (ditetradec-7-enoyl, n-C14:1) + Phosphate | periplasm | - | ECOK1_1493 | -
Phospholipase A1 (phosphatidate, n-C14:1) (periplasm) | H2O + 1,2-ditetradec-7-enoyl-sn-glycerol 3-phosphate → 2-tetradec-7-enoyl-sn-glycerol 3-phosphate + tetradecenoate (n-C14:1) | periplasm | 3.1.1.32 | ECOK1_4271 | -
Phospholipase A2 (phosphatidate, n-C14:1) (periplasm) | H2O + 1,2-ditetradec-7-enoyl-sn-glycerol 3-phosphate → 1-tetradec-7-enoyl-sn-glycerol 3-phosphate + H+ + tetradecenoate (n-C14:1) | periplasm | 3.1.1.4 | ECOK1_4271 | -
Lysophospholipase L1 (2-acylglycerophosphotidate, n-C14:1) (periplasm) | 1-tetradec-7-enoyl-sn-glycerol 3-phosphate + H2O → Glycerol 3-phosphate + H+ + tetradecenoate (n-C14:1) | periplasm | 3.1.1.5 | ECOK1_0483 | -
Phospholipase A1 (phosphatidylglycerol, n-C14:1) (periplasm) | H2O + Phosphatidylglycerol (ditetradec-7-enoyl, n-C14:1) → 2-Acyl-sn-glycero-3-phosphoglycerol (n-C14:1) + H+ + tetradecenoate (n-C14:1) | periplasm | - | ECOK1_4271 | -
Phospholipase A2 (phosphatidylglycerol, n-C14:1) (periplasm) | H2O + Phosphatidylglycerol (ditetradec-7-enoyl, n-C14:1) → 1-Acyl-sn-glycero-3-phosphoglycerol (n-C14:1) + H+ + tetradecenoate (n-C14:1) | periplasm | - | ECOK1_4271 | -
Lysophospholipase L1 (2-acylglycerophosphoglycerol, n-C14:1) (periplasm) | 1-Acyl-sn-glycero-3-phosphoglycerol (n-C14:1) + H2O → Glycerophosphoglycerol + H+ + tetradecenoate (n-C14:1) | periplasm | - | ECOK1_0483 | -
cardiolipin synthase (periplasmic, n-C16:0) | 2 Phosphatidylglycerol (dihexadecanoyl, n-C16:0) ⇌ cardiolipin (tetrahexadecanoyl, n-C16:0) + Glycerol | periplasm | - | ECOK1_0791 or ECOK1_1404 | -
cardiolipin hydrolase (periplasm, n-C16:0) | cardiolipin (tetrahexadecanoyl, n-C16:0) + H2O → H+ + 1,2-dihexadecanoyl-sn-glycerol 3-phosphate + Phosphatidylglycerol (dihexadecanoyl, n-C16:0) | periplasm | - | - | -
Phosphatidate phosphatase (periplasmic, n-C16:0) | H2O + 1,2-dihexadecanoyl-sn-glycerol 3-phosphate → 1,2-Diacyl-sn-glycerol (dihexadecanoyl, n-C16:0) + Phosphate | periplasm | 3.1.3.4 | ECOK1_1493 | -
Phospholipase A1 (phosphatidate, n-C16:0) (periplasm) | H2O + 1,2-dihexadecanoyl-sn-glycerol 3-phosphate → 2-hexadecanoyl-sn-glycerol 3-phosphate + Hexadecanoate (n-C16:0) | periplasm | 3.1.1.32 | ECOK1_4271 | -
Phospholipase A2 (phosphatidate, n-C16:0) (periplasm) | H2O + 1,2-dihexadecanoyl-sn-glycerol 3-phosphate → 1-hexadecanoyl-sn-glycerol 3-phosphate + H+ + Hexadecanoate (n-C16:0) | periplasm | 3.1.1.4 | ECOK1_4271 | -
Lysophospholipase L1 (2-acylglycerophosphotidate, n-C16:0) (periplasm) | 1-hexadecanoyl-sn-glycerol 3-phosphate + H2O → Glycerol 3-phosphate + H+ + Hexadecanoate (n-C16:0) | periplasm | 3.1.1.5 | ECOK1_0483 | -
apolipoprotein N-acyltransferase (phosphatidylglycerol, periplasm) | applipoprotein + Phosphatidylglycerol (dihexadecanoyl, n-C16:0) → 2-Acyl-sn-glycero-3-phosphoglycerol (n-C16:0) + lipoprotein | periplasm | - | ECOK1_0661 and ECOK1_1797 | -
Phospholipase A1 (phosphatidylglycerol, n-C16:0) (periplasm) | H2O + Phosphatidylglycerol (dihexadecanoyl, n-C16:0) → 2-Acyl-sn-glycero-3-phosphoglycerol (n-C16:0) + H+ + Hexadecanoate (n-C16:0) | periplasm | - | ECOK1_4271 | -
Phospholipase A2 (phosphatidylglycerol, n-C16:0) (periplasm) | H2O + Phosphatidylglycerol (dihexadecanoyl, n-C16:0) → 1-Acyl-sn-glycero-3-phosphoglycerol (n-C16:0) + H+ + Hexadecanoate (n-C16:0) | periplasm | - | ECOK1_4271 | -
Lysophospholipase L1 (2-acylglycerophosphoglycerol, n-C16:0) (periplasm) | 1-Acyl-sn-glycero-3-phosphoglycerol (n-C16:0) + H2O → Glycerophosphoglycerol + H+ + Hexadecanoate (n-C16:0) | periplasm | - | ECOK1_0483 | -
cardiolipin synthase (periplasmic, n-C16:1) | 2 Phosphatidylglycerol (dihexadec-9-enoyl, n-C16:1) ⇌ cardiolipin (tetrahexadec-9-enoyl, n-C16:1) + Glycerol | periplasm | - | ECOK1_1404 or ECOK1_0791 | -
cardiolipin hydrolase (periplasm, n-C16:1) | cardiolipin (tetrahexadec-9-enoyl, n-C16:1) + H2O → H+ + 1,2-dihexadec-9-enoyl-sn-glycerol 3-phosphate + Phosphatidylglycerol (dihexadec-9-enoyl, n-C16:1) | periplasm | - | - | -
Phosphatidate phosphatase (periplasmic, n-C16:1) | H2O + 1,2-dihexadec-9-enoyl-sn-glycerol 3-phosphate → 1,2-Diacyl-sn-glycerol (dihexadec-9-enoyl, n-C16:1) + Phosphate | periplasm | - | ECOK1_1493 | -
Phospholipase A1 (phosphatidate, n-C16:1) (periplasm) | H2O + 1,2-dihexadec-9-enoyl-sn-glycerol 3-phosphate → 2-hexadec-9-enoyl-sn-glycerol 3-phosphate + Hexadecenoate (n-C16:1) | periplasm | - | ECOK1_4271 | -
Phospholipase A2 (phosphatidate, n-C16:1) (periplasm) | H2O + 1,2-dihexadec-9-enoyl-sn-glycerol 3-phosphate → 1-hexadec-9-enoyl-sn-glycerol 3-phosphate + H+ + Hexadecenoate (n-C16:1) | periplasm | - | ECOK1_4271 | -
Lysophospholipase L1 (2-acylglycerophosphotidate, n-C16:1) (periplasm) | 1-hexadec-9-enoyl-sn-glycerol 3-phosphate + H2O → Glycerol 3-phosphate + H+ + Hexadecenoate (n-C16:1) | periplasm | - | ECOK1_0483 | -
Phospholipase A1 (phosphatidylglycerol, n-C16:1) (periplasm) | H2O + Phosphatidylglycerol (dihexadec-9-enoyl, n-C16:1) → 2-Acyl-sn-glycero-3-phosphoglycerol (n-C16:1) + H+ + Hexadecenoate (n-C16:1) | periplasm | - | ECOK1_4271 | -
Phospholipase A2 (phosphatidylglycerol, n-C16:1) (periplasm) | H2O + Phosphatidylglycerol (dihexadec-9-enoyl, n-C16:1) → 1-Acyl-sn-glycero-3-phosphoglycerol (n-C16:1) + H+ + Hexadecenoate (n-C16:1) | periplasm | - | ECOK1_4271 | -
Lysophospholipase L1 (2-acylglycerophosphoglycerol, n-C16:1) (periplasm) | 1-Acyl-sn-glycero-3-phosphoglycerol (n-C16:1) + H2O → Glycerophosphoglycerol + H+ + Hexadecenoate (n-C16:1) | periplasm | - | ECOK1_0483 | -
cardiolipin synthase (periplasmic, n-C18:0) | 2 Phosphatidylglycerol (dioctadecanoyl, n-C18:0) ⇌ cardiolipin (tetraoctadecanoyl, n-C18:0) + Glycerol | periplasm | - | ECOK1_0791 or ECOK1_1404 | -
cardiolipin hydrolase (periplasm, n-C18:0) | cardiolipin (tetraoctadecanoyl, n-C18:0) + H2O → H+ + 1,2-dioctadecanoyl-sn-glycerol 3-phosphate + Phosphatidylglycerol (dioctadecanoyl, n-C18:0) | periplasm | - | - | -
Phosphatidate phosphatase (periplasmic, n-C18:0) | H2O + 1,2-dioctadecanoyl-sn-glycerol 3-phosphate → 1,2-Diacyl-sn-glycerol (dioctadecanoyl, n-C18:0) + Phosphate | periplasm | - | ECOK1_1493 | -
Phospholipase A1 (phosphatidate, n-C18:0) (periplasm) | H2O + 1,2-dioctadecanoyl-sn-glycerol 3-phosphate → 2-octadecanoyl-sn-glycerol 3-phosphate + octadecanoate (n-C18:0) | periplasm | 3.1.1.32 | ECOK1_4271 | -
Phospholipase A2 (phosphatidate, n-C18:0) (periplasm) | H2O + 1,2-dioctadecanoyl-sn-glycerol 3-phosphate → 1-octadecanoyl-sn-glycerol 3-phosphate + H+ + octadecanoate (n-C18:0) | periplasm | 3.1.1.4 | ECOK1_4271 | -
Lysophospholipase L1 (2-acylglycerophosphotidate, n-C18:0) (periplasm) | 1-octadecanoyl-sn-glycerol 3-phosphate + H2O → Glycerol 3-phosphate + H+ + octadecanoate (n-C18:0) | periplasm | 3.1.1.5 | ECOK1_0483 | -
Phospholipase A1 (phosphatidylglycerol, n-C18:0) (periplasm) | H2O + Phosphatidylglycerol (dioctadecanoyl, n-C18:0) → 2-Acyl-sn-glycero-3-phosphoglycerol (n-C18:0) + H+ + octadecanoate (n-C18:0) | periplasm | - | ECOK1_4271 | -
Phospholipase A2 (phosphatidylglycerol, n-C18:0) (periplasm) | H2O + Phosphatidylglycerol (dioctadecanoyl, n-C18:0) → 1-Acyl-sn-glycero-3-phosphoglycerol (n-C18:0) + H+ + octadecanoate (n-C18:0) | periplasm | - | ECOK1_4271 | -
Lysophospholipase L1 (2-acylglycerophosphoglycerol, n-C18:0) (periplasm) | 1-Acyl-sn-glycero-3-phosphoglycerol (n-C18:0) + H2O → Glycerophosphoglycerol + H+ + octadecanoate (n-C18:0) | periplasm | - | ECOK1_0483 | -
cardiolipin synthase (periplasmic, n-C18:1) | 2 Phosphatidylglycerol (dioctadec-11-enoyl, n-C18:1) ⇌ cardiolipin (tetraoctadec-11-enoyl, n-C18:1) + Glycerol | periplasm | - | ECOK1_0791 or ECOK1_1404 | -
cardiolipin hydrolase (periplasm, n-C18:1) | cardiolipin (tetraoctadec-11-enoyl, n-C18:1) + H2O → H+ + 1,2-dioctadec-11-enoyl-sn-glycerol 3-phosphate + Phosphatidylglycerol (dioctadec-11-enoyl, n-C18:1) | periplasm | - | - | -
Phosphatidate phosphatase (periplasmic, n-C18:1) | H2O + 1,2-dioctadec-11-enoyl-sn-glycerol 3-phosphate → 1,2-Diacyl-sn-glycerol (dioctadec-11-enoyl, n-C18:1) + Phosphate | periplasm | - | ECOK1_1493 | -
Phospholipase A1 (phosphatidate, n-C18:1) (periplasm) | H2O + 1,2-dioctadec-11-enoyl-sn-glycerol 3-phosphate → 2-octadec-11-enoyl-sn-glycerol 3-phosphate + octadecenoate (n-C18:1) | periplasm | - | ECOK1_4271 | -
Phospholipase A2 (phosphatidate, n-C18:1) (periplasm) | H2O + 1,2-dioctadec-11-enoyl-sn-glycerol 3-phosphate → 1-octadec-11-enoyl-sn-glycerol 3-phosphate + H+ + octadecenoate (n-C18:1) | periplasm | - | ECOK1_4271 | -
Lysophospholipase L1 (2-acylglycerophosphotidate, n-C18:1) (periplasm) | 1-octadec-11-enoyl-sn-glycerol 3-phosphate + H2O → Glycerol 3-phosphate + H+ + octadecenoate (n-C18:1) | periplasm | - | ECOK1_0483 | -
Phospholipase A1 (phosphatidylglycerol, n-C18:1) (periplasm) | H2O + Phosphatidylglycerol (dioctadec-11-enoyl, n-C18:1) → 2-Acyl-sn-glycero-3-phosphoglycerol (n-C18:1) + H+ + octadecenoate (n-C18:1) | periplasm | - | ECOK1_4271 | -
Phospholipase A2 (phosphatidylglycerol, n-C18:1) (periplasm) | H2O + Phosphatidylglycerol (dioctadec-11-enoyl, n-C18:1) → 1-Acyl-sn-glycero-3-phosphoglycerol (n-C18:1) + H+ + octadecenoate (n-C18:1) | periplasm | - | ECOK1_4271 | -
Lysophospholipase L1 (2-acylglycerophosphoglycerol, n-C18:1) (periplasm) | 1-Acyl-sn-glycero-3-phosphoglycerol (n-C18:1) + H2O → Glycerophosphoglycerol + H+ + octadecenoate (n-C18:1) | periplasm | - | ECOK1_0483 | -
phosphatidylglycerol phosphate phosphatase (periplasm, n-C14:0) | H2O + Phosphatidylglycerophosphate (ditetradecanoyl, n-C14:0) → Phosphatidylglycerol (ditetradecanoyl, n-C14:0) + Phosphate | periplasm | - | ECOK1_0398 or ECOK1_1493 | -
phosphatidylglycerol phosphate phosphatase (periplasm, n-C14:1) | H2O + Phosphatidylglycerophosphate (ditetradec-7-enoyl, n-C14:1) → Phosphatidylglycerol (ditetradec-7-enoyl, n-C14:1) + Phosphate | periplasm | - | ECOK1_0398 or ECOK1_1493 | -
phosphatidylglycerol phosphate phosphatase (periplasm, n-C16:0) | H2O + Phosphatidylglycerophosphate (dihexadecanoyl, n-C16:0) → Phosphatidylglycerol (dihexadecanoyl, n-C16:0) + Phosphate | periplasm | 3.1.3.27 | ECOK1_0398 or ECOK1_1493 | -
phosphatidylglycerol phosphate phosphatase (periplasm, n-C16:1) | H2O + Phosphatidylglycerophosphate (dihexadec-9-enoyl, n-C16:1) → Phosphatidylglycerol (dihexadec-9-enoyl, n-C16:1) + Phosphate | periplasm | 3.1.3.27 | ECOK1_0398 or ECOK1_1493 | -
phosphatidylglycerol phosphate phosphatase (periplasm, n-C18:0) | H2O + Phosphatidylglycerophosphate (dioctadecanoyl, n-C18:0) → Phosphatidylglycerol (dioctadecanoyl, n-C18:0) + Phosphate | periplasm | 3.1.3.27 | ECOK1_0398 or ECOK1_1493 | -
phosphatidylglycerol phosphate phosphatase (periplasm, n-C18:1) | H2O + Phosphatidylglycerophosphate (dioctadec-11-enoyl, n-C18:1) → Phosphatidylglycerol (dioctadec-11-enoyl, n-C18:1) + Phosphate | periplasm | 3.1.3.27 | ECOK1_0398 or ECOK1_1493 | -
Phospholipase A1 (phosphatidylethanolamine, n-C12:0) (periplasm) | H2O + phosphatidylethanolamine (didodecanoyl, n-C12:0) → 2-Acyl-sn-glycero-3-phosphoethanolamine (n-C12:0) + Dodecanoate (n-C12:0) + H+ | periplasm | - | ECOK1_4271 | -
Phospholipase A1 (phosphatidylethanolamine, n-C14:0) (periplasm) | H2O + phosphatidylethanolamine (ditetradecanoyl, n-C14:0) → 2-Acyl-sn-glycero-3-phosphoethanolamine (n-C14:0) + H+ + tetradecanoate (n-C14:0) | periplasm | - | ECOK1_4271 | -
Phospholipase A1 (phosphatidylethanolamine, n-C14:1) (periplasm) | H2O + phosphatidylethanolamine (ditetradec-7-enoyl, n-C14:1) → 2-Acyl-sn-glycero-3-phosphoethanolamine (n-C14:1) + H+ + tetradecenoate (n-C14:1) | periplasm | - | ECOK1_4271 | -
Phospholipase A1 (phosphatidylethanolamine, n-C16:0) (periplasm) | H2O + phosphatidylethanolamine (dihexadecanoyl, n-C16:0) → 2-Acyl-sn-glycero-3-phosphoethanolamine (n-C16:0) + H+ + Hexadecanoate (n-C16:0) | periplasm | 3.1.1.32 | ECOK1_4271 | -
Phospholipase A1 (phosphatidylethanolamine, n-C16:1) (periplasm) | H2O + phosphatidylethanolamine (dihexadec-9enoyl, n-C16:1) → 2-Acyl-sn-glycero-3-phosphoethanolamine (n-C16:1) + H+ + Hexadecenoate (n-C16:1) | periplasm | - | ECOK1_4271 | -
Phospholipase A1 (phosphatidylethanolamine, n-C18:0) (periplasm) | H2O + phosphatidylethanolamine (dioctadecanoyl, n-C18:0) → 2-Acyl-sn-glycero-3-phosphoethanolamine (n-C18:0) + H+ + octadecanoate (n-C18:0) | periplasm | 3.1.1.32 | ECOK1_4271 | -
Phospholipase A1 (phosphatidylethanolamine, n-C18:1) (periplasm) | H2O + phosphatidylethanolamine (dioctadec-11-enoyl, n-C18:1) → 2-Acyl-sn-glycero-3-phosphoethanolamine (n-C18:1) + H+ + octadecenoate (n-C18:1) | periplasm | - | ECOK1_4271 | -
Phospholipase A2 (phosphatidylethanolamine, n-C12:0) (periplasm) | H2O + phosphatidylethanolamine (didodecanoyl, n-C12:0) → 1-Acyl-sn-glycero-3-phosphoethanolamine (n-C12:0) + Dodecanoate (n-C12:0) + H+ | periplasm | - | ECOK1_4271 | -
Lysophospholipase L1 (2-acylglycerophosphoethanolamine, n-C12:0) (periplasm) | 1-Acyl-sn-glycero-3-phosphoethanolamine (n-C12:0) + H2O → Dodecanoate (n-C12:0) + sn-Glycero-3-phosphoethanolamine + H+ | periplasm | - | ECOK1_0483 | -
Glycerophosphodiester phosphodiesterase (Glycerophosphoethanolamine) | sn-Glycero-3-phosphoethanolamine + H2O → Ethanolamine + Glycerol 3-phosphate + H+ | periplasm | 3.1.4.2, 3.1.4.46 | ECOK1_2473 | -
Phospholipase A2 (phosphatidylethanolamine, n-C14:0) (periplasm) | H2O + phosphatidylethanolamine (ditetradecanoyl, n-C14:0) → 1-Acyl-sn-glycero-3-phosphoethanolamine (n-C14:0) + H+ + tetradecanoate (n-C14:0) | periplasm | - | ECOK1_4271 | -
Lysophospholipase L1 (2-acylglycerophosphoethanolamine, n-C14:0) (periplasm) | 1-Acyl-sn-glycero-3-phosphoethanolamine (n-C14:0) + H2O → sn-Glycero-3-phosphoethanolamine + H+ + tetradecanoate (n-C14:0) | periplasm | - | ECOK1_0483 | -
Phospholipase A2 (phosphatidylethanolamine, n-C14:1) (periplasm) | H2O + phosphatidylethanolamine (ditetradec-7-enoyl, n-C14:1) → 1-Acyl-sn-glycero-3-phosphoethanolamine (n-C14:1) + H+ + tetradecenoate (n-C14:1) | periplasm | - | ECOK1_4271 | -
Lysophospholipase L1 (2-acylglycerophosphoethanolamine, n-C14:1) (periplasm) | 1-Acyl-sn-glycero-3-phosphoethanolamine (n-C14:1) + H2O → sn-Glycero-3-phosphoethanolamine + H+ + tetradecenoate (n-C14:1) | periplasm | - | ECOK1_0483 | -
Phospholipase A2 (phosphatidylethanolamine, n-C16:0) (periplasm) | H2O + phosphatidylethanolamine (dihexadecanoyl, n-C16:0) → 1-Acyl-sn-glycero-3-phosphoethanolamine (n-C16:0) + H+ + Hexadecanoate (n-C16:0) | periplasm | - | ECOK1_4271 | -
Lysophospholipase L1 (2-acylglycerophosphoethanolamine, n-C16:0) (periplasm) | 1-Acyl-sn-glycero-3-phosphoethanolamine (n-C16:0) + H2O → sn-Glycero-3-phosphoethanolamine + H+ + Hexadecanoate (n-C16:0) | periplasm | - | ECOK1_0483 | -
Phospholipase A2 (phosphatidylethanolamine, n-C16:1) (periplasm) | H2O + phosphatidylethanolamine (dihexadec-9enoyl, n-C16:1) → 1-Acyl-sn-glycero-3-phosphoethanolamine (n-C16:1) + H+ + Hexadecenoate (n-C16:1) | periplasm | - | ECOK1_4271 | -
Lysophospholipase L1 (2-acylglycerophosphoethanolamine, n-C16:1) (periplasm) | 1-Acyl-sn-glycero-3-phosphoethanolamine (n-C16:1) + H2O → sn-Glycero-3-phosphoethanolamine + H+ + Hexadecenoate (n-C16:1) | periplasm | - | ECOK1_0483 | -
Phospholipase A2 (phosphatidylethanolamine, n-C18:0) (periplasm) | H2O + phosphatidylethanolamine (dioctadecanoyl, n-C18:0) → 1-Acyl-sn-glycero-3-phosphoethanolamine (n-C18:0) + H+ + octadecanoate (n-C18:0) | periplasm | - | ECOK1_4271 | -
Lysophospholipase L1 (2-acylglycerophosphoethanolamine, n-C18:0) (periplasm) | 1-Acyl-sn-glycero-3-phosphoethanolamine (n-C18:0) + H2O → sn-Glycero-3-phosphoethanolamine + H+ + octadecanoate (n-C18:0) | periplasm | - | ECOK1_0483 | -
Phospholipase A2 (phosphatidylethanolamine, n-C18:1) (periplasm) | H2O + phosphatidylethanolamine (dioctadec-11-enoyl, n-C18:1) → 1-Acyl-sn-glycero-3-phosphoethanolamine (n-C18:1) + H+ + octadecenoate (n-C18:1) | periplasm | - | ECOK1_4271 | -
Lysophospholipase L1 (2-acylglycerophosphoethanolamine, n-C18:1) (periplasm) | 1-Acyl-sn-glycero-3-phosphoethanolamine (n-C18:1) + H2O → sn-Glycero-3-phosphoethanolamine + H+ + octadecenoate (n-C18:1) | periplasm | - | ECOK1_0483 | -